One subsystem of Model Exported from COBRA Toolbox (qLSLab/integrate), a genome-scale metabolic model of Homo sapiens: 12 reactions and 11 genes.
The model file names no subsystems; reactions are grouped by the subsystem or pathway that their identifiers have in BiGG, VMH, KEGG or MetaCyc, so a group may be only a fragment of its pathway.

1. G6PD, EC 1.1.1.363, 1.1.1.49
   glucose6phosphatec + NADPc => glucono1_5lactone6phosphatec + Hc + NADPHc  (cytoplasm)
   Genes: G6PD

2. PGLS, EC 3.1.1.31
   glucono1_5lactone6phosphatec + H2Oc => 6phosphoDgluconatec + Hc  (cytoplasm)
   Genes: H6PD or PGLS

3. 6PGD, EC 1.1.1.351, 1.1.1.44
   6phosphoDgluconatec + NADPc => ribulose5phosphatec + CO2c + NADPHc  (cytoplasm)
   Genes: PGD

4. Ribose-5-phosphate isomerase, EC 5.3.1.6
   ribulose5phosphatec => ribose5phosphatec  (cytoplasm)
   Genes: RPIA

5. TKT, EC 2.2.1.1
   ribose5phosphatec + Dxylulose5phosphatec => GAPc + sedoheptulose7phosphatec  (cytoplasm)
   Genes: TKTL1 or TKTL2 or TKT

6. TALDO1, EC 2.2.1.2
   GAPc + sedoheptulose7phosphatec => fructose6phosphatec + erythrose4phosphatec  (cytoplasm)
   Genes: TALDO1

7. TKT1, EC 2.2.1.1
   Dxylulose5phosphatec + erythrose4phosphatec => fructose6phosphatec + GAPc  (cytoplasm)
   Genes: TKTL1 or TKTL2 or TKT

8. TKT1, EC 2.2.1.1
   fructose6phosphatec + GAPc => Dxylulose5phosphatec + erythrose4phosphatec  (cytoplasm)
   Genes: TKTL1 or TKTL2 or TKT

9. TALDO1, EC 2.2.1.2
   fructose6phosphatec + erythrose4phosphatec => GAPc + sedoheptulose7phosphatec  (cytoplasm)
   Genes: TALDO1

10. TKT, EC 2.2.1.1
   GAPc + sedoheptulose7phosphatec => ribose5phosphatec + Dxylulose5phosphatec  (cytoplasm)
   Genes: TKTL1 or TKTL2 or TKT

11. Ribulose 5-phosphate 3-epimerase, EC 5.1.3.1
   Dxylulose5phosphatec => ribulose5phosphatec  (cytoplasm)
   Genes: RPE or RPEL1

12. Ribulose 5-phosphate 3-epimerase, EC 5.1.3.1
   ribulose5phosphatec => Dxylulose5phosphatec  (cytoplasm)
   Genes: RPE or RPEL1

Genes: G6PD, H6PD, PGLS, PGD, RPIA, TKTL1, TKTL2, TKT, RPE, RPEL1, TALDO1

Subsystem: Pentose phosphate pathway